# Cardiolipin Biosynthesis CL(18:4(6Z,9Z,12Z,15Z)/20:3(11Z,14Z,17Z)/20:4(5Z,8Z,11Z,14Z)/20:5(5Z,8Z,11Z,14Z,17Z)) (SMP0248355)

Organism: Homo sapiens
Category: Metabolic

## Summary
Cardiolipin (CL) is an important component of the inner mitochondrial membrane where it constitutes about 20% of the total lipid composition. It is essential for the optimal function of numerous enzymes that are involved in mitochondrial energy metabolism (Wikipedia). Cardiolipin biosynthesis occurs mainly in the mitochondria, but there also exists an alternative synthesis route for CDP-diacylglycerol that takes place in the endoplasmic reticulum. This second route may supplement this pathway. All membrane-localized enzymes are coloured dark green in the image. First, dihydroxyacetone phosphate (or glycerone phosphate) from glycolysis is used by the cytosolic enzyme glycerol-3-phosphate dehydrogenase [NAD(+)] to synthesize sn-glycerol 3-phosphate. Second, the mitochondrial outer membrane enzyme glycerol-3-phosphate acyltransferase esterifies an acyl-group to the sn-1 position of sn-glycerol 3-phosphate to form 1-acyl-sn-glycerol 3-phosphate (lysophosphatidic acid or LPA). Third, the enzyme 1-acyl-sn-glycerol-3-phosphate acyltransferase converts LPA into phosphatidic acid (PA or 1,2-diacyl-sn-glycerol 3-phosphate) by esterifying an acyl-group to the sn-2 position of the glycerol backbone. PA is then transferred to the inner mitochondrial membrane to continue cardiolipin synthesis. Fourth, magnesium-dependent phosphatidate cytidylyltransferase catalyzes the conversion of PA into CDP-diacylglycerol. Fifth, CDP-diacylglycerol--glycerol-3-phosphate 3-phosphatidyltransferase synthesizes phosphatidylglycerophosphate (PGP). Sixth, phosphatidylglycerophosphatase and protein-tyrosine phosphatase dephosphorylates PGP to form phosphatidylglycerol (PG). Last, cardiolipin synthase catalyzes the synthesis of cardiolipin by transferring a phosphatidyl group from a second CDP-diacylglycerol to PG. It requires a divalent metal cation cofactor.

## Reactions among these elements
1. Dihydroxyacetone phosphate + NADH => Glycerol 3-phosphate + NAD; enzyme: Glycerol-3-phosphate dehydrogenase [NAD(+)], cytoplasmic (GPD1)
2. Stearidonoyl-CoA + Glycerol 3-phosphate => Coenzyme A + LysoPA(18:4(6Z,9Z,12Z,15Z)/0:0); enzyme: Glycerol-3-phosphate acyltransferase (GPAM)

## Proteins
Glycerol-3-phosphate dehydrogenase [NAD(+)], cytoplasmic (GPD1, P21695); 1-Acyl-sn-glycerol-3-phosphate acyltransferase epsilon (AGPAT5, Q9NUQ2); Phosphatidate cytidylyltransferase 2 (CDS2, O95674); CDP-diacylglycerol--glycerol-3-phosphate 3-phosphatidyltransferase, mitochondrial (PGS1, Q32NB8); Phosphatidylglycerophosphatase and protein-tyrosine phosphatase 1 (PTPMT1, Q8WUK0); Cardiolipin synthase (CRLS1, Q9UJA2); Glycerol-3-phosphate acyltransferase

## Genes in the diagram
GPAM

## Metabolites
CDP-DG(20:4(5Z,8Z,11Z,14Z)/20:5(5Z,8Z,11Z,14Z,17Z)); Coenzyme A; Cytidine monophosphate; Cytidine triphosphate; Dihydroxyacetone phosphate; Eicosatrienoyl-CoA; Glycerol 3-phosphate; Hydrogen Ion; LysoPA(18:4(6Z,9Z,12Z,15Z)/0:0); NAD; NADH; PG(16:0/16:0); Phosphate; Pyrophosphate; Stearidonoyl-CoA; Water

## References
PMID 16678169, PMID 21173190, PMID 22409430, PMID 18238778, PMID 24549054, PMID 7772607, PMID 14702039, PMID 17974005